Pantothenate and CoA biosynthesis in Listeria monocytogenes serotype 1/2a str. 08-6997
Subsystem of 1196184.3 (emmamglass/PATHGENN), a genome-scale metabolic model of Listeria monocytogenes serotype 1/2a str. 08-6997. It holds 13 reactions and 13 genes.
The model file names no subsystems; reactions are grouped by the subsystem or pathway that their identifiers have in BiGG, VMH, KEGG or MetaCyc, so a group may be only a fragment of its pathway.
Gene identifiers with a prefix, such as lmn:LM5578_2797, appear to be sequence matches in KEGG and can belong to other species.

- Pantetheine + ATP ⇌ Phosphopantetheine + ADP + H+ in the cytosol. ATP:pantothenate 4'-phosphotransferase (EC 2.7.1.33, 2.7.1.34), encoded by lmn:LM5578_2797 or lmo:lmo0922.
- ATP + Phosphopantetheine → PPi + Dephospho-CoA in the cytosol. Pantetheine-Phosphate Adenylyltransferase (EC 2.7.7.3), encoded by lmn:LM5578_2253.
- Dephospho-CoA + ATP → ADP + CoA + H+ in the cytosol. Dephospho-Coa Kinase (EC 2.7.1.24), encoded by lmo:lmo1563.
- ATP + PAN ⇌ ADP + H+ + 4-phosphopantothenate in the cytosol. ATP:pantothenate 4'-phosphotransferase (EC 2.7.1.33), encoded by lmn:LM5578_2797 or lmo:lmo0922.
- 4-phosphopantothenate + CTP + L-Cysteine → PPi + CMP + 2 H+ + (R)-4'-Phosphopantothenoyl-L-cysteine in the cytosol. (R)-4'-Phosphopantothenate:L-Cysteine Ligase (EC 6.3.2.5), encoded by lmn:LM5578_2027.
- (R)-4'-Phosphopantothenoyl-L-cysteine + H+ → Phosphopantetheine + CO2 in the cytosol. N-[(R)-4'-Phosphopantothenoyl]-L-cysteine carboxy-lyase (EC 4.1.1.36), encoded by lmn:LM5578_2027.
- N-Pantothenoylcysteine + ATP ⇌ ADP + H+ + (R)-4'-Phosphopantothenoyl-L-cysteine in the cytosol. ATP:pantothenate 4'-phosphotransferase (EC 2.7.1.33), encoded by lmn:LM5578_2797 or lmo:lmo0922.
- 2 Pyruvate + H+ → ALCTT + CO2 in the cytosol. Acetolactate Synthase (EC 2.2.1.6), encoded by lmn:LM5578_2185 or lmn:LM5578_2208 or lmo:lmo1985.
- NADPH + H+ + ALCTT ⇌ NADP + 2,3-Dihydroxy-isovalerate in the cytosol. 2,3-Dihydroxy-3-Methylbutanoate:Nadp+ Oxidoreductase (Isomerizing) (EC 1.1.1.86), encoded by lmn:LM5578_2188.
- 2,3-Dihydroxy-isovalerate → H2O + 3-Methyl-2-oxobutanoate in the cytosol. 2,3-Dihydroxy-3-methylbutanoate hydro-lyase (EC 4.2.1.9), encoded by lmn:LM5578_2184.
- H2O + 3-Methyl-2-oxobutanoate + 5-10-Methylenetetrahydrofolate ⇌ 2-Dehydropantoate + Tetrahydrofolate in the cytosol. 3-CH3-2-OXOBUTANOATE-OH-CH3-XFER-RXN (EC 2.1.2.11), encoded by lmo:lmo1902.
- NADP + Pantoate ⇌ NADPH + H+ + 2-Dehydropantoate in the cytosol. (R)-Pantoate:NADP+ 2-oxidoreductase (EC 1.1.1.169), encoded by lmn:LM5578_2248.
- apo-ACP + CoA ⇌ Adenosine 3-5-bisphosphate + ACP in the cytosol. CoA:apo-[acyl-carrier-protein] pantetheinephosphotransferase (EC 2.7.8.-, 2.7.8.7), encoded by lmo:lmo0885.

Genes: lmo:lmo1902, lmo:lmo1563, lmn:LM5578_2027, lmn:LM5578_2184, lmn:LM5578_2797, lmo:lmo0922, lmn:LM5578_2253, lmn:LM5578_2185, lmn:LM5578_2208, lmo:lmo1985, lmn:LM5578_2188, lmo:lmo0885, lmn:LM5578_2248